One subsystem of AGORA2 Staphylococcus aureus subsp aureus IS K, a genome-scale metabolic model of Staphylococcus aureus subsp aureus IS K, version 2.01: 11 reactions and 12 genes.

1. adenylsuccinate lyase, EC 4.3.2.2
   N6-(1,2-Dicarboxyethyl)-AMP <=> AMP + Fumarate  (cytosol)
   Genes: ISK_RS10725

2. adenylosuccinate lyase, EC 4.3.2.2
   (S)-2-[5-Amino-1-(5-phospho-D-ribosyl)imidazole-4-carboxamido]succinate <=> 5-Amino-1-(5-Phospho-D-ribosyl)imidazole-4-carboxamide + Fumarate  (cytosol)
   Genes: ISK_RS10725

3. Phosphoribosylaminoimidazolecarboxamide Formyltransferase, EC 2.1.2.3
   10-Formyltetrahydrofolate + 5-Amino-1-(5-Phospho-D-ribosyl)imidazole-4-carboxamide <=> 5-Formamido-1-(5-phospho-D-ribosyl)imidazole-4-carboxamide + 5,6,7,8-Tetrahydrofolate  (cytosol)
   Genes: 904791.3.2218_12.peg

4. IMP Cyclohydrolase, EC 2.1.2.3, 3.5.4.10
   H2O + IMP <=> 5-Formamido-1-(5-phospho-D-ribosyl)imidazole-4-carboxamide  (cytosol)
   Genes: 904791.3.2218_12.peg

5. Glutamine Phosphoribosyldiphosphate Amidotransferase, EC 2.4.2.14
   L-glutamine + H2O + 5-Phospho-alpha-D-ribose 1-diphosphate => L-glutamate + Diphosphate + 5-Phospho-beta-D-ribosylamine  (cytosol)
   Genes: 904791.3.2215.peg

6. phosphoribosylglycinamide synthetase, EC 6.3.4.13
   ATP + Glycine + 5-Phospho-beta-D-ribosylamine => ADP + N1-(5-Phospho-D-ribosyl)glycinamide + H+ + phosphate  (cytosol)
   Genes: 904791.3.2219.peg

7. phosphoribosylglycinamide formyltransferase, irreversible, EC 2.1.2.2
   10-Formyltetrahydrofolate + N1-(5-Phospho-D-ribosyl)glycinamide => N2-Formyl-N1-(5-phospho-D-ribosyl)glycinamide + H+ + 5,6,7,8-Tetrahydrofolate  (cytosol)
   Genes: 904791.3.2217_3.peg

8. Phosphoribosylformylglycinamidine Synthase, EC 6.3.5.3
   ATP + N2-Formyl-N1-(5-phospho-D-ribosyl)glycinamide + L-glutamine + H2O => ADP + 2-(Formamido)-N1-(5-phospho-D-ribosyl)acetamidine + L-glutamate + H+ + phosphate  (cytosol)
   Genes: 904791.3.2212_7.peg or 904791.3.2213_6.peg or 904791.3.2214_5.peg

9. phosphoribosylaminoimidazole synthase, EC 6.3.3.1
   ATP + 2-(Formamido)-N1-(5-phospho-D-ribosyl)acetamidine => ADP + 5-amino-1-(5-phospho-D-ribosyl)imidazole + 2 H+ + phosphate  (cytosol)
   Genes: 904791.3.2216_8.peg

10. Phosphoribosylaminoimidazole carboxylase, EC 4.1.1.21
   5-amino-1-(5-phospho-D-ribosyl)imidazole + ATP + Bicarbonate => 5-amino-1-(5-phospho-D-ribosyl)imidazole-4-carboxylate + ADP + H+ + phosphate  (cytosol)
   Genes: 904791.3.2209_22.peg or 904791.3.2210_9.peg

11. phosphoribosylaminoimidazolesuccinocarboxamide synthase, EC 6.3.2.6
   5-amino-1-(5-phospho-D-ribosyl)imidazole-4-carboxylate + L-aspartate + ATP => (S)-2-[5-Amino-1-(5-phospho-D-ribosyl)imidazole-4-carboxamido]succinate + ADP + H+ + phosphate  (cytosol)
   Genes: 904791.3.2211_10.peg

Subsystem: Purine synthesis